SRR9275564.asm1 (Gibbons-Lab/2021_microbiome_course_data): Fatty Acid Metabolism
Organism: an organism or community that the file does not name
33 reactions and 11 genes.
The model file names no subsystems; reactions are grouped by the subsystem or pathway that their identifiers have in BiGG, VMH, KEGG or MetaCyc, so a group may be only a fragment of its pathway.

1. Linoleoyl-CoA hydrolase (18:2(9Z,12Z)), EC 3.1.2.2
   H2O + Linoleic coenzyme A → CoA + H+ + Linoleic acid (all cis C18:2) n-6  (cytosol)

2. Fatty acid  CoA ligase  tetradecenoate, EC 6.2.1.3
   ATP + CoA + Tetradecenoate (n-C14:1) → AMP + Diphosphate + Tetradecenoyl-CoA (n-C14:1CoA)  (cytosol)
   Genes: k141_120_162 or k141_180_99 or k141_197_16 or k141_282_96 or k141_292_17

3. Fatty acid  CoA ligase  hexanoate
   ATP + CoA + Hexanoate (n-C6:0) → AMP + Hexanoyl-CoA (n-C6:0CoA) + Diphosphate  (cytosol)
   Genes: k141_180_99

4. Fatty acid  CoA ligase  heptanoate transport via vectoral Co A coupling
   ATP [cytosol] + CoA [cytosol] + H+ [periplasm] + Heptanoate [periplasm] → AMP [cytosol] + H+ [cytosol] + Heptanoyl-COA [cytosol] + Diphosphate [cytosol]
   Genes: k141_120_27 or k141_180_99

5. Acyl CoA dehydrogenase  heptanoyl CoA
   FAD + Heptanoyl-COA + 2 H+ ⇌ FADH2 + Hep 2 enoyl CoA  (cytosol)

6. Fatty acid CoA thioesterase  heptanoate
   H2O + Heptanoyl-COA → CoA + H+ + Heptanoate  (cytosol)

7. Acyl-CoA synthetase (7:0)
   ATP + CoA + Heptanoate → AMP + Heptanoyl-COA + Diphosphate  (cytosol)
   Genes: k141_120_162 or k141_180_99

8. Fatty acid  CoA ligase  Phenyl pentanoate transport via vectoral Co A coupling
   ATP [cytosol] + CoA [cytosol] + H+ [periplasm] + 5 phenylvaleric acid [periplasm] → AMP [cytosol] + H+ [cytosol] + Diphosphate [cytosol] + Phenyl Pentanoyl CoA Phe C50CoA [cytosol]
   Genes: k141_120_27 or k141_180_99

9. Acyl CoA dehydrogenase  Phenylpentanoyl CoA
   FAD + Phenyl Pentanoyl CoA Phe C50CoA + 2 H+ ⇌ FADH2 + Phenyl pent 2 enoyl CoA  (cytosol)

10. Fatty acid  CoA ligase  Phenyl hexanoate transport via vectoral Co A coupling
   ATP [cytosol] + CoA [cytosol] + H+ [periplasm] + 6 Phenylhexanoic acid [periplasm] → AMP [cytosol] + H+ [cytosol] + Phenyl Hexanoyl CoA Phe C160CoA [cytosol] + Diphosphate [cytosol]
   Genes: k141_120_27 or k141_180_99

11. Acyl CoA dehydrogenase  Phenylhexanoyl CoA
   FAD + Phenyl Hexanoyl CoA Phe C160CoA + 2 H+ ⇌ FADH2 + Phenyl hexa 2 enoyl CoA  (cytosol)

12. Fatty acid  CoA ligase  Phenyl heptanoate transport via vectoral Co A coupling
   ATP [cytosol] + CoA [cytosol] + H+ [periplasm] + 7 Phenylheptanoic acid [periplasm] → AMP [cytosol] + H+ [cytosol] + Phenyl Heptanoyl CoA Phe C70CoA [cytosol] + Diphosphate [cytosol]
   Genes: k141_120_27 or k141_180_99

13. Acyl CoA dehydrogenase  Phenylheptanoyl CoA
   FAD + Phenyl Heptanoyl CoA Phe C70CoA + 2 H+ ⇌ FADH2 + Phenyl hepta 2 enoyl CoA  (cytosol)

14. Fatty acid  CoA ligase  Phenyl octanoate transport via vectoral Co A coupling
   ATP [cytosol] + CoA [cytosol] + H+ [periplasm] + 8 Phenyloctanoic acid [periplasm] → AMP [cytosol] + H+ [cytosol] + Phenyl Octanoyl CoA Phe C80CoA [cytosol] + Diphosphate [cytosol]
   Genes: k141_120_27 or k141_180_99

15. Acyl CoA dehydrogenase  Phenyloctanoyl CoA
   FAD + Phenyl Octanoyl CoA Phe C80CoA + 2 H+ ⇌ FADH2 + Phenyl octa 2 enoyl CoA  (cytosol)

16. Palmitoyl Coenzyme A Hydrolase
   H2O + Vaccenyl coenzyme A → CoA + H+ + Vaccenic acid  (cytosol)

17. Malonyl-CoA Decarboxylase cytoplasmic, EC 4.1.1.9
   H+ + Malonyl CoA → Acetyl-CoA + CO2  (cytosol)
   Genes: k141_203_113 and k141_333_7 and k141_333_8

18. Fatty acid synthase  n C80   lumped reaction, EC 2.3.1.85
   Acetyl-CoA + 8 H+ + 3 Malonyl CoA + 6 NADPH → 3 CO2 + 4 CoA + 2 H2O + 6 NADP+ + Octanoate (n-C8:0)  (cytosol)
   Genes: k141_41_46

19. Fatty acid synthase  n C100, EC 2.3.1.85
   3 H+ + Malonyl CoA + 2 NADPH + Octanoate (n-C8:0) → CO2 + CoA + Decanoate (n-C10:0) + H2O + 2 NADP+  (cytosol)
   Genes: k141_41_46

20. Fatty acid synthase  n C120, EC 2.3.1.85
   Decanoate (n-C10:0) + 3 H+ + Malonyl CoA + 2 NADPH → CO2 + CoA + Dodecanoate (n-C12:0) + H2O + 2 NADP+  (cytosol)
   Genes: k141_41_46

21. Fatty acid synthase  n C140, EC 2.3.1.85
   Dodecanoate (n-C12:0) + 3 H+ + Malonyl CoA + 2 NADPH → CO2 + CoA + H2O + 2 NADP+ + Tetradecanoate (n-C14:0)  (cytosol)
   Genes: k141_205_38 or k141_41_46

22. Fatty acid oxidation (tetradecanoate)
   ATP + 7 CoA + 6 FAD + 6 H2O + 6 NAD+ + Tetradecanoate (n-C14:0) → 7 Acetyl-CoA + AMP + 6 FADH2 + 6 H+ + 6 NADH + Diphosphate  (cytosol)

23. Fatty acid synthase  n C160, EC 2.3.1.85
   3 H+ + Malonyl CoA + 2 NADPH + Tetradecanoate (n-C14:0) → CO2 + CoA + H2O + Hexadecanoate (n-C16:0) + 2 NADP+  (cytosol)
   Genes: k141_41_46

24. Fatty acid synthase  n C180, EC 2.3.1.85
   3 H+ + Hexadecanoate (n-C16:0) + Malonyl CoA + 2 NADPH → CO2 + CoA + H2O + 2 NADP+ + Octadecanoate (n-C18:0)  (cytosol)
   Genes: k141_41_46

25. Fatty acid oxidation (octadecanoate)
   ATP + 9 CoA + 8 FAD + 8 H2O + 8 NAD+ + Octadecanoate (n-C18:0) → 9 Acetyl-CoA + AMP + 8 FADH2 + 8 H+ + 8 NADH + Diphosphate  (cytosol)

26. Fatty acid synthase  n C181
   4 H+ + Hexadecanoate (n-C16:0) + Malonyl CoA + 3 NADPH + O2 → CO2 + CoA + 3 H2O + 3 NADP+ + Octadecenoate (n-C18:1)  (cytosol)
   Genes: k141_41_46

27. Fatty acid synthase  n C161
   4 H+ + Malonyl CoA + 3 NADPH + O2 + Tetradecanoate (n-C14:0) → CO2 + CoA + 3 H2O + Hexadecenoate (n-C16:1) + 3 NADP+  (cytosol)
   Genes: k141_41_46

28. FAO11
   ATP + 8 CoA + 6 FAD + 7 H2O + Hexadecenoate (n-C16:1) + 7 NAD+ → 8 Acetyl-CoA + AMP + 6 FADH2 + 7 H+ + 7 NADH + Diphosphate  (cytosol)

29. Long-Chain-Fatty-Acid Coenzyme A Ligase
   ATP + CoA + Dodecanoate (n-C12:0) → AMP + Dodecanoyl-CoA (n-C12:0CoA) + Diphosphate  (cytosol)
   Genes: k141_120_162 or k141_180_99 or k141_197_16 or k141_292_17

30. Fatty acid CoA thioesterase  pentanoate
   H2O + Pentanoyl-CoA → CoA + H+ + Pentanoate  (cytosol)

31. Fatty acid  CoA ligase  pentanoate
   ATP + CoA + Pentanoate → AMP + Diphosphate + Pentanoyl-CoA  (cytosol)
   Genes: k141_180_99

32. Fatty acid CoA thioesterase  nonanoate
   H2O + Nonanoyl CoA → CoA + H+ + Nonanoate  (cytosol)

33. Fatty acid  CoA ligase  nonanoic acid
   ATP + CoA + Nonanoate → AMP + Nonanoyl CoA + Diphosphate  (cytosol)
   Genes: k141_180_99